Path2Models BMID000000141802: Histidine metabolism
Organism: Yersinia pestis KIM10+
17 reactions and 14 genes.
The model assigns no subsystems; reactions are grouped by the KEGG pathway of their KEGG reaction, so a group may be only a fragment of its pathway. Arrows are two-way because the pipeline did not curate directions.

1. 4-imidazolone-5-propanoate amidohydrolase, EC 3.5.2.7
   H(+) + H2O + 4-Imidazolone-5-propanoate <-> H(+) + N-formimidoyl-L-glutamate(1-)  (intracellular)
   Genes: y2340

2. N-Formimino-L-glutamate iminohydrolase, EC 3.5.3.13
   H2O + N-formimidoyl-L-glutamate(1-) <-> N-formyl-L-glutamate(2-) + NH4(+)  (intracellular)
   Genes: y2338

3. L-histidine ammonia-lyase (urocanate-forming), EC 4.3.1.3
   NH4(+) + trans-urocanate <-> L-histidine zwitterion  (intracellular)
   Genes: y4037

4. L-histidine carboxy-lyase (histamine-forming), EC 4.1.1.22, 4.1.1.28
   H(+) + L-histidine zwitterion <-> CO(2) + histaminium  (intracellular)
   Genes: y2996

5. L-histidinal:NAD+ oxidoreductase, EC 1.1.1.23
   H2O + L-histidinal + NAD(+) <-> 2 H(+) + NADH(2-) + L-histidine zwitterion  (intracellular)
   Genes: y2621

6. L-Histidinol:NAD+ oxidoreductase, EC 1.1.1.23
   H(+) + NADH(2-) + L-histidinal <-> L-histidinol(1+) + NAD(+)  (intracellular)
   Genes: y2621

7. L-Histidinol-phosphate phosphohydrolase, EC 3.1.3.15
   L-histidinol(1+) + phosphate <-> L-histidinol phosphate(1-) + H2O  (intracellular)
   Genes: y2623

8. 5-Amino-2-oxopentanoate:2-oxoglutarate aminotransferase, EC 2.6.1.9
   3-(imidazol-4-yl)-2-oxopropyl phosphate(2-) + L-glutamate <-> L-histidinol phosphate(1-) + 2-oxoglutarate  (intracellular)
   Genes: y2622

9. N-Formimino-L-glutamate formiminohydrolase, EC 3.5.3.8
   H2O + N-formimidoyl-L-glutamate(1-) <-> formamide + L-glutamate  (intracellular)
   Genes: y2341

10. R04558, EC 2.4.2.-, 4.1.3.-
   H(+) + D-erythro-1-(imidazol-4-yl)glycerol 3-phosphate(2-) + 5-amino-1-(5-phospho-D-ribosyl)imidazole-4-carboxamide(2-) + L-glutamate <-> 5-[(5-phospho-1-deoxy-D-ribulos-1-ylimino)methylamino]-1-(5-phospho-D-ribosyl)imidazole-4-carboxamide + L-glutamine zwitterion  (intracellular)
   Genes: y2627 or y2625

11. N-(5'-Phospho-D-ribosylformimino)-5-amino-1- (5''-phospho-D-ribosyl)-4-imidazolecarboxamide ketol-isomerase, EC 5.3.1.16
   1-(5-phospho-D-ribosyl)-5-[(5-phospho-D-ribosylamino)methylideneamino]imidazole-4-carboxamide(4-) <-> 5-[(5-phospho-1-deoxy-D-ribulos-1-ylimino)methylamino]-1-(5-phospho-D-ribosyl)imidazole-4-carboxamide  (intracellular)
   Genes: y2626

12. 5-Formiminotetrahydrofolate:L-glutamate N-formiminotransferase, EC 2.1.2.5, 4.3.1.4
   L-glutamate + 5-formimidoyltetrahydrofolate(2-) <-> N-formimidoyl-L-glutamate(1-) + (6S)-5,6,7,8-tetrahydrofolate  (intracellular)
   Genes: y2341

13. 4,5-Dihydro-4-oxo-5-imidazolepropanoate hydro-lyase, EC 4.2.1.49
   H(+) + 4-Imidazolone-5-propanoate <-> H(+) + H2O + trans-urocanate  (intracellular)
   Genes: y4038

14. 1-(5-phospho-D-ribosyl)-ATP:diphosphate phospho-alpha-D-ribosyl-transferase, EC 2.4.2.17
   ATP + 5-phosphoribosyl diphosphate <-> diphosphate(3-) + 1-(5-phospho-D-ribosyl)-ATP  (intracellular)
   Genes: y2620

15. Phosphoribosyl-ATP pyrophosphohydrolase, EC 3.6.1.31
   H(+) + diphosphate(3-) + 1-(5-phosphoribosyl)-5'-AMP <-> 1-(5-phospho-D-ribosyl)-ATP + H2O  (intracellular)
   Genes: y2628

16. D-erythro-1-(Imidazol-4-yl)glycerol 3-phosphate hydro-lyase, EC 4.2.1.19
   3-(imidazol-4-yl)-2-oxopropyl phosphate(2-) + H2O <-> D-erythro-1-(imidazol-4-yl)glycerol 3-phosphate(2-)  (intracellular)
   Genes: y2623

17. 1-(5-phospho-D-ribosyl)-AMP 1,6-hydrolase, EC 3.5.4.19
   1-(5-phospho-D-ribosyl)-5-[(5-phospho-D-ribosylamino)methylideneamino]imidazole-4-carboxamide(4-) <-> 1-(5-phosphoribosyl)-5'-AMP + H2O  (intracellular)
   Genes: y2628

Genes: y2338, y2341, y2340, y4038, y4037, y2996, y2620, y2621, y2623, y2622, y2626, y2628, y2627, y2625